Organism: Homo sapiens
Category: Metabolic

## Description
A triglyceride (TG, triacylglycerol, TAG, or triacylglyceride) is an ester derived from glycerol and three fatty acids. Triglycerides are the main constituents of body fat in humans and other animals, as well as vegetable fat. They are also present in the blood to enable the bidirectional transference of adipose fat and blood glucose from the liver, and are a major component of human skin oils. (Wikipedia) De novo biosynthesis of triglycerides is also known as the phosphatidic acid pathway, and it is mainly associated with the liver and adipose tissue. All membrane-localized enzymes are coloured dark green in the image. First, dihydroxyacetone phosphate (or glycerone phosphate) from glycolysis is used by the cytosolic enzyme glycerol-3-phosphate dehydrogenase [NAD(+)] to synthesize sn-glycerol 3-phosphate. Second, the mitochondrial outer membrane enzyme glycerol-3-phosphate acyltransferase esterifies an acyl-group to the sn-1 position of sn-glycerol 3-phosphate to form 1-acyl-sn-glycerol 3-phosphate (lysophosphatidic acid or LPA). The next three steps are localized to the endoplasmic reticulum membrane. The enzyme 1-acyl-sn-glycerol-3-phosphate acyltransferase converts LPA into phosphatidic acid (1,2-diacyl-sn-glycerol 3-phosphate) by esterifying an acyl-group to the sn-2 position of the glycerol backbone. Next, magnesium-dependent phosphatidate phosphatase catalyzes the conversion of phosphatidic acid into diacylglycerol. Last, the enzyme diacylglycerol O-acyltransferase synthesizes triacylglycerol from diacylglycerol and a fatty acyl-CoA.

## Proteins
Glycerol-3-phosphate acyltransferase 1, mitochondrial (GPAM, Q9HCL2); Glycerol-3-phosphate dehydrogenase [NAD(+)], cytoplasmic (GPD1, P21695); 1-acyl-sn-glycerol-3-phosphate acyltransferase alpha (AGPAT1, Q99943); Diacylglycerol O-acyltransferase 1 (DGAT1, O75907); Phosphatidate phosphatase LPIN1 (LPIN1, Q14693)

## Metabolites
Coenzyme A; DG(15:0/20:5(5Z,8Z,11Z,14Z,17Z)/0:0); Dihydroxyacetone phosphate; Docosahexaenoyl-CoA; Eicosapentaenoyl-CoA; Glycerol 3-phosphate; Hydrogen Ion; LPA(15:0/0:0); NAD; NADH; PA(15:0/20:5(5Z,8Z,11Z,14Z,17Z)); Pentadecanoyl-CoA; Phosphate; TG(15:0/20:5(5Z,8Z,11Z,14Z,17Z)/22:6(4Z,7Z,10Z,13Z,16Z,19Z)); Water

## Reactions
1. NADH + Dihydroxyacetone phosphate + Hydrogen Ion => NAD + Glycerol 3-phosphate; catalysed by Glycerol-3-phosphate dehydrogenase [NAD(+)], cytoplasmic (GPD1)
2. Pentadecanoyl-CoA + Glycerol 3-phosphate => Coenzyme A + LPA(15:0/0:0); catalysed by Glycerol-3-phosphate acyltransferase 1, mitochondrial (GPAM)
3. Eicosapentaenoyl-CoA + LPA(15:0/0:0) => Coenzyme A + PA(15:0/20:5(5Z,8Z,11Z,14Z,17Z)); catalysed by 1-acyl-sn-glycerol-3-phosphate acyltransferase alpha (AGPAT1)
4. Water + PA(15:0/20:5(5Z,8Z,11Z,14Z,17Z)) => DG(15:0/20:5(5Z,8Z,11Z,14Z,17Z)/0:0) + Phosphate; catalysed by Phosphatidate phosphatase LPIN1 (LPIN1)
5. Docosahexaenoyl-CoA + DG(15:0/20:5(5Z,8Z,11Z,14Z,17Z)/0:0) => Coenzyme A + TG(15:0/20:5(5Z,8Z,11Z,14Z,17Z)/22:6(4Z,7Z,10Z,13Z,16Z,19Z)); catalysed by Diacylglycerol O-acyltransferase 1 (DGAT1)

## Linked pathways
Glycolysis via Dihydroxyacetone phosphate

## References
PMID 18238778, PMID 21873652, PMID 16214399, PMID 8944226, PMID 24549054, PMID 7772607, PMID 14702039, PMID 17974005

Pathway: De Novo Triacylglycerol Biosynthesis TG(15:0/20:5(5Z,8Z,11Z,14Z,17Z)/22:6(4Z,7Z,10Z,13Z,16Z,19Z)) (SMP0017561, PW018436)